One subsystem of AGORA2 Enterococcus faecium E1050, a genome-scale metabolic model of Enterococcus faecium E1050, version 2.01: 60 reactions and 32 genes.

- AMP + ATP <=> 2 ADP in the cytosol. Adenylate Kinase (EC 2.7.4.3), encoded by 1138889.3.96_17.peg.
- AMP + GTP <=> ADP + GDP in the cytosol. Adentylate Kinase (GTP) (EC 2.7.4.10, 2.7.4.4), encoded by 1138889.3.96_17.peg.
- ATP => 3,5-cyclic AMP(1-) + Diphosphate in the cytosol. Adenylate Cyclase (EC 4.6.1.1), encoded by OGQ_RS14425 or OGQ_RS14425.
- ADPribose + Water => AMP + 2 proton + alpha-D-Ribose 5-phosphate in the cytosol. ADPribose Diphosphatase (EC 3.6.1.13), encoded by OGQ_RS05880.
- Water + adenosine 3,5-bismonophosphate(4-) => AMP + hydrogenphosphate in the cytosol. 3, 5-Bisphosphate Nucleotidase (EC 3.1.3.7, 3.1.3.97), no gene assigned.
- ATP + Cytidine => ADP + CMP + proton in the cytosol. ATPcytidine 5-Phosphotransferase (EC 2.7.1.213, 2.7.1.48), encoded by OGQ_RS04405.
- Cytidine + GTP => CMP + GDP + proton in the cytosol. cytidine kinase (GTP) (EC 2.7.1.213, 2.7.1.48), encoded by OGQ_RS04405.
- ATP + CMP <=> ADP + CDP in the cytosol. Cytidylate Kinase (CMP) (EC 2.7.4.14, 2.7.4.25), encoded by OGQ_RS11120.
- AMP + CTP <=> ADP + CDP in the cytosol. adenylate kinase (CTP), encoded by 1138889.3.96_17.peg.
- ATP + CDP <=> ADP + CTP in the cytosol. Nucleoside-Diphosphate Kinase (ATP:CDP) (EC 2.7.4.6), encoded by OGQ_RS06200.
- CTP + Reduced thioredoxin => dCTP + Water + Oxidized thioredoxin in the cytosol. ribonucleoside-triphosphate reductase (CTP) (EC 1.17.4.2), encoded by OGQ_RS12975.
- AMP + dCTP <=> ADP + dCDP in the cytosol. adenylate kinase (dCTP), encoded by 1138889.3.96_17.peg.
- ATP + dCMP <=> ADP + dCDP in the cytosol. Cytidylate Kinase (dCMP) (EC 2.7.4.13, 2.7.4.14, 2.7.4.25), encoded by OGQ_RS11120.
- ATP + dCDP <=> ADP + dCTP in the cytosol. Nucleoside-Diphosphate Kinase (ATP:dCDP) (EC 2.7.4.6), encoded by OGQ_RS06200.
- CDP + Reduced thioredoxin => dCDP + Water + Oxidized thioredoxin in the cytosol. Ribonucleoside-Diphosphate Reductase (CDP) (EC 1.17.4.1), encoded by OGQ_RS14240 and OGQ_RS06290 and OGQ_RS14245.
- ATP + 2-deoxyadenosine => ADP + dAMP(2-) + proton in the cytosol. Deoxyadenosine Kinase (EC 2.7.1.145, 2.7.1.74, 2.7.1.76), encoded by (OGQ_RS06160 or OGQ_RS04655 or OGQ_RS05515) and (OGQ_RS04655 or OGQ_RS06160 or OGQ_RS05515).
- ATP + dAMP(2-) <=> ADP + dADP in the cytosol. ATP:AMP Phosphotransferase Ec:2.7.4.11, encoded by OGQ_RS03955.
- AMP + dATP <=> ADP + dADP in the cytosol. adenylate kinase (dATP), encoded by 1138889.3.96_17.peg.
- dATP + GMP <=> dADP + GDP in the cytosol. guanylate kinase (GMPdATP) (EC 2.7.4.8), encoded by OGQ_RS15270 or OGQ_RS09585.
- ATP + dADP <=> ADP + dATP in the cytosol. Nucleoside-Diphosphate Kinase (ATP:dADP) (EC 2.7.4.6), encoded by OGQ_RS06200.
- ATP + Deoxyuridine => ADP + dUMP + proton in the cytosol. Deoxyuridine Kinase (ATP:Deoxyuridine) (EC 2.7.1.145, 2.7.1.21), encoded by OGQ_RS13820.
- dUMP + 5,10-Methylenetetrahydrofolate => 7,8-Dihydrofolate + dTMP in the cytosol. Thymidylate Synthase (EC 2.1.1.45), encoded by 1138889.3.1598_20.peg.
- ATP + dTMP => ADP + dTDP in the cytosol. DTMP Kinase (EC 2.7.4.12, 2.7.4.13, 2.7.4.9), encoded by OGQ_RS13015.
- AMP + dTTP <=> ADP + dTDP in the cytosol. adenylate kinase (dTTP), encoded by 1138889.3.96_17.peg.
- ATP + dTDP <=> ADP + dTTP in the cytosol. Nucleoside-Diphosphate Kinase (ATP:dTDP) (EC 2.7.4.6), encoded by OGQ_RS06200.
- Deoxyuridine + hydrogenphosphate <=> 2-Deoxy-D-ribose 1-phosphate + uracil in the cytosol. Deoxyuridine Phosphorylase (EC 2.4.2.1, 2.4.2.2, 2.4.2.3, 2.4.2.4), encoded by (OGQ_RS03805 or OGQ_RS03800) or OGQ_RS03760.
- Guanosine + Water => Guanine + D-ribose in the cytosol. Guanosine ribohydrolase (EC 3.2.2.1), encoded by OGQ_RS11475.
- Water + Inosine => Hypoxanthine + D-ribose in the cytosol. Inosine hydrolase (EC 3.2.2.8), encoded by OGQ_RS11475.
- ATP + GDP <=> ADP + GTP in the cytosol. Nucleoside-Diphosphate Kinase (ATP:GDP) (EC 2.7.4.6), encoded by OGQ_RS06200.
- ATP + UDP <=> ADP + UTP in the cytosol. Nucleoside-Diphosphate Kinase (ATP:UDP) (EC 2.7.4.6), encoded by 1138889.3.571_16.peg.
- ATP + Ammonium + UTP => ADP + CTP + 2 proton + hydrogenphosphate in the cytosol. CTP Synthase (NH3) (EC 6.3.4.2), encoded by OGQ_RS13115.
- Cytidine + UTP => CMP + proton + UDP in the cytosol. UTPcytidine 5-phosphotransferase (EC 2.7.1.48), encoded by OGQ_RS04405.
- Reduced thioredoxin + UTP => dUTP + Water + Oxidized thioredoxin in the cytosol. ribonucleoside-triphosphate reductase (UTP) (EC 1.17.4.2), encoded by OGQ_RS12975.
- AMP + dUTP <=> ADP + dUDP in the cytosol. adenylate kinase (dUTP), encoded by 1138889.3.96_17.peg.
- ATP + dUDP <=> ADP + dUTP in the cytosol. Nucleoside-Diphosphate Kinase (ATP:dUDP) (EC 2.7.4.6), encoded by OGQ_RS06200.
- AMP + UTP <=> ADP + UDP in the cytosol. Uridine triphosphate:AMP phosphotransferase (EC 2.7.4.10), encoded by 1138889.3.96_17.peg.
- Adenosine + hydrogenphosphate <=> Adenine + alpha-D-Ribose 1-phosphate in the cytosol. Purine-Nucleoside Phosphorylase (Adenosine) (EC 2.4.2.1), encoded by OGQ_RS03805 or OGQ_RS03800.
- Adenine + Water + proton => Hypoxanthine + Ammonium in the cytosol. adenine deaminase (EC 3.5.4.2), encoded by OGQ_RS14615.
- hydrogenphosphate + xanthosine <=> alpha-D-Ribose 1-phosphate + Xanthine in the cytosol. Purine-Nucleoside Phosphorylase (Xanthosine) (EC 2.4.2.-, 2.4.2.1), encoded by OGQ_RS03800 or OGQ_RS03805.
- ADP + Reduced thioredoxin => dADP + Water + Oxidized thioredoxin in the cytosol. Ribonucleoside-Diphosphate Reductase (ADP) (EC 1.17.4.1), encoded by OGQ_RS14245 and OGQ_RS14240 and OGQ_RS06290.
- GDP + Reduced thioredoxin => dGDP + Water + Oxidized thioredoxin in the cytosol. Ribonucleoside-Diphosphate Reductase (GDP) (EC 1.17.4.1), encoded by OGQ_RS14240 and OGQ_RS06290 and OGQ_RS14245.
- AMP + dGTP <=> ADP + dGDP in the cytosol. adenylate kinase (dGTP), encoded by 1138889.3.96_17.peg.
- ATP + dGMP <=> ADP + dGDP in the cytosol. Deoxyguanylate Kinase (dGMP:ATP) (EC 2.7.4.12, 2.7.4.13, 2.7.4.8), encoded by OGQ_RS15270 or OGQ_RS09585.
- ATP + dGDP <=> ADP + dGTP in the cytosol. Nucleoside-Diphosphate Kinase (ATP:dGDP) (EC 2.7.4.6), encoded by OGQ_RS06200.
- dGTP + Water => Deoxyguanosine + triphosphate(5-) in the cytosol. Nucleoside triphosphate tripolyhydrolase (EC 3.1.5.1), encoded by OGQ_RS06775.
- ATP + Deoxyguanosine => ADP + dGMP + proton in the cytosol. ATP:Deoxyguanosine 5-Phosphotransferase (EC 2.7.1.113), encoded by (OGQ_RS04655 or OGQ_RS06160 or OGQ_RS05515) and (OGQ_RS06160 or OGQ_RS04655 or OGQ_RS05515).
- AMP + triphosphate(5-) <=> ADP + Diphosphate in the cytosol. adenylate kinase (Inorganic triphosphate) (EC 2.7.4.3), encoded by OGQ_RS03955.
- Reduced thioredoxin + UDP => dUDP + Water + Oxidized thioredoxin in the cytosol. Ribonucleoside-Diphosphate Reductase (UDP) (EC 1.17.4.1), encoded by OGQ_RS14245 and OGQ_RS14240 and OGQ_RS06290.
- ATP + Reduced thioredoxin => dATP + Water + Oxidized thioredoxin in the cytosol. ribonucleoside-triphosphate reductase (ATP) (EC 1.17.4.2), encoded by OGQ_RS12975.
- GTP + Reduced thioredoxin => dGTP + Water + Oxidized thioredoxin in the cytosol. ribonucleoside-triphosphate reductase (GTP) (EC 1.17.4.2), encoded by OGQ_RS12975.
- ATP + Thymidine => ADP + dTMP + proton in the cytosol. Thymidine Kinase (ATP:Thymidine) (EC 2.7.1.145, 2.7.1.21), encoded by OGQ_RS13820.
- ATP + UMP => ADP + UDP in the cytosol. uridylate kinase (UMP) (EC 2.7.4.22), encoded by 1138889.3.983_15.peg.
- Water + xanthosine => D-ribose + Xanthine in the cytosol. Xanthosine hydrolase (EC 3.2.2.8), encoded by OGQ_RS11475.
- L-aspartate + GTP + IMP => N6-(1,2-Dicarboxyethyl)-AMP + GDP + 2 proton + hydrogenphosphate in the cytosol. Adenylosuccinate Synthase (EC 6.3.4.4), encoded by 1138889.3.31.peg.
- Cytidine + ITP(3-) => CMP + proton + IDP(3-) in the cytosol. ITPcytidine 5-phosphotransferase (EC 2.7.4.14), encoded by OGQ_RS11120.
- ATP + IDP(3-) <=> ADP + ITP(3-) in the cytosol. Nucleoside-Diphosphate Kinase (ATP:IDP) (EC 2.7.4.6), encoded by OGQ_RS06200.
- ATP + GMP <=> ADP + GDP in the cytosol. Guanylate Kinase (GMP:ATP) (EC 2.7.4.8), encoded by OGQ_RS09585 or OGQ_RS15270.
- GMP + 2 proton + Nicotinamide adenine dinucleotide phosphate - reduced => IMP + Nicotinamide adenine dinucleotide phosphate + Ammonium in the cytosol. GMP Reductase (EC 1.7.1.7), encoded by 1138889.3.1503.peg.
- Water + IMP + Nicotinamide adenine dinucleotide => proton + Nicotinamide adenine dinucleotide - reduced + Xanthosine 5-phosphate in the cytosol. IMP Dehydrogenase (EC 1.1.1.205), encoded by 1138889.3.52_19.peg.
- ATP + L-glutamine + Water + Xanthosine 5-phosphate => AMP + L-glutamate + GMP + 2 proton + Diphosphate in the cytosol. GMP Synthase (EC 6.3.5.2), encoded by 1138889.3.4_17.peg.

Subsystem: Nucleotide interconversion